Cardiolipin Biosynthesis CL(20:3(11Z,14Z,17Z)/20:3(11Z,14Z,17Z)/18:2(9Z,12Z)/16:1(9Z)) (SMP0333046)

Organism: Mus musculus
Category: Metabolite Pathway / Metabolic

Summary:
Cardiolipin (CL) is an important component of the inner mitochondrial membrane where it constitutes about 20% of the total lipid composition. It is essential for the optimal function of numerous enzymes that are involved in mitochondrial energy metabolism (Wikipedia). Cardiolipin biosynthesis occurs mainly in the mitochondria, but there also exists an alternative synthesis route for CDP-diacylglycerol that takes place in the endoplasmic reticulum. This second route may supplement this pathway. All membrane-localized enzymes are coloured dark green in the image. First, dihydroxyacetone phosphate (or glycerone phosphate) from glycolysis is used by the cytosolic enzyme glycerol-3-phosphate dehydrogenase [NAD(+)] to synthesize sn-glycerol 3-phosphate. Second, the mitochondrial outer membrane enzyme glycerol-3-phosphate acyltransferase esterifies an acyl-group to the sn-1 position of sn-glycerol 3-phosphate to form 1-acyl-sn-glycerol 3-phosphate (lysophosphatidic acid or LPA). Third, the enzyme 1-acyl-sn-glycerol-3-phosphate acyltransferase converts LPA into phosphatidic acid (PA or 1,2-diacyl-sn-glycerol 3-phosphate) by esterifying an acyl-group to the sn-2 position of the glycerol backbone. PA is then transferred to the inner mitochondrial membrane to continue cardiolipin synthesis. Fourth, magnesium-dependent phosphatidate cytidylyltransferase catalyzes the conversion of PA into CDP-diacylglycerol. Fifth, CDP-diacylglycerol--glycerol-3-phosphate 3-phosphatidyltransferase synthesizes phosphatidylglycerophosphate (PGP). Sixth, phosphatidylglycerophosphatase and protein-tyrosine phosphatase dephosphorylates PGP to form phosphatidylglycerol (PG). Last, cardiolipin synthase catalyzes the synthesis of cardiolipin by transferring a phosphatidyl group from a second CDP-diacylglycerol to PG. It requires a divalent metal cation cofactor.

References:
PMID 3027100, PMID 3755721, PMID 3015943, PMID 1721057, PMID 16682971, PMID 16141072